Phosphatidylethanolamine Biosynthesis PE(20:5(5Z,8Z,11Z,14Z,17Z)/22:1(13Z)) (SMP0087862, PW088881)

Organism: Rattus norvegicus
Category: Metabolite Pathway / Metabolic
Propagated by homology from PW016499

Summary:
Phosphatidylethanolamines (PE) are a class of phospholipids that incorporate a phosphoric acid headgroup into a diacylglycerol backbone. They are the second most abundant phospholipid in eukaryotic cell membranes, and contrary to phosphatidylcholine, it is concentrated with phosphatidylserine in the cell membrane's inner leaflet. In the visualization, all enzymes that are dark green in colour are membrane-localized. The first pathway synthesizes phosphatidylethanolamine from ethanolamine via the Kennedy pathway. First, the cytosol-localized enzyme choline/ethanolamine kinase catalyzes the conversion of choline into phosphocholine. Second, choline-phosphate cytidylyltransferase, localized to the endoplasmic reticulum membrane, catalyzes the conversion of phosphocholine to CDP-choline. Last, choline/ethanolaminephosphotransferase catalyzes phosphatidylcholine biosynthesis from CDP-choline. It requires either magnesium or manganese ions as cofactors. Phosphatidylethanolamine is also synthesized from phosphatidylserine at the mitochondrial inner membrane by phosphatidylserine decarboxylase. Phosphatidylserine, itself, is synthesized using a base-exchange reaction with phosphatidylcholine. This reaction is catalyzed by phosphatidylserine synthase which is located in the endoplasmic reticulum membrane.

Proteins:
Phosphatidylserine decarboxylase proenzyme, mitochondrial (Pisd, D3ZAW2); Phosphatidylserine synthase 1 (Ptdss1, Q5PQL5); Ethanolamine-phosphate cytidylyltransferase (Pcyt2, O88637); Choline kinase alpha (Chka, Q01134); Cholinephosphotransferase 1 (Chpt1, Q66H21)

Metabolites:
Adenosine diphosphate; Adenosine triphosphate; CDP-Ethanolamine; Carbon dioxide; Choline; Cytidine monophosphate; Cytidine triphosphate; DG(20:5(5Z,8Z,11Z,14Z,17Z)/22:1(13Z)/0:0); Ethanolamine; Hydrogen Ion; L-Serine; O-Phosphoethanolamine; PC(20:5(5Z,8Z,11Z,14Z,17Z)/22:1(13Z)); PE(20:5(5Z,8Z,11Z,14Z,17Z)/22:1(13Z)); PS(20:5(5Z,8Z,11Z,14Z,17Z)/22:1(13Z)); Pyrophosphate

Reactions:
1. PC(20:5(5Z,8Z,11Z,14Z,17Z)/22:1(13Z)) + L-Serine => PS(20:5(5Z,8Z,11Z,14Z,17Z)/22:1(13Z)) + Choline; enzyme: Phosphatidylserine synthase 1 (Ptdss1); EC 2.7.8.-
2. Transport: PS(20:5(5Z,8Z,11Z,14Z,17Z)/22:1(13Z)) [Endoplasmic Reticulum Membrane] => PS(20:5(5Z,8Z,11Z,14Z,17Z)/22:1(13Z)) [Mitochondrial Inner Membrane]
3. PS(20:5(5Z,8Z,11Z,14Z,17Z)/22:1(13Z)) => Carbon dioxide + PE(20:5(5Z,8Z,11Z,14Z,17Z)/22:1(13Z)); enzyme: Phosphatidylserine decarboxylase proenzyme, mitochondrial (Pisd)
4. Transport: PE(20:5(5Z,8Z,11Z,14Z,17Z)/22:1(13Z)) [Endoplasmic Reticulum Membrane] => PE(20:5(5Z,8Z,11Z,14Z,17Z)/22:1(13Z)) [Mitochondrial Inner Membrane]
5. Ethanolamine + Adenosine triphosphate => Adenosine diphosphate + Hydrogen Ion + O-Phosphoethanolamine; enzyme: Choline/ethanolamine kinase (Chka); EC 2.7.1.82
6. Cytidine triphosphate + O-Phosphoethanolamine => CDP-Ethanolamine + Pyrophosphate; enzyme: Ethanolamine-phosphate cytidylyltransferase (Pcyt2); EC 2.7.7.14
7. CDP-Ethanolamine + DG(20:5(5Z,8Z,11Z,14Z,17Z)/22:1(13Z)/0:0) => Cytidine monophosphate + PE(20:5(5Z,8Z,11Z,14Z,17Z)/22:1(13Z)); enzyme: Cholinephosphotransferase 1 (Chpt1)

Linked pathways:
Phosphatidylcholine Biosynthesis via PC(20:5(5Z,8Z,11Z,14Z,17Z)/22:1(13Z))

References:
PMID 15057822, PMID 15632090, PMID 22673903, PMID 15489334, PMID 6862014, PMID 2618245